One subsystem of AGORA2 Streptococcus pneumoniae G54, a genome-scale metabolic model of Streptococcus pneumoniae G54, version 2.01: 5 reactions and 3 genes.

1. Alanyl Aminopeptidase (Cys-Gly), EC 3.4.11.1, 3.4.11.2, 3.4.11.23, 3.4.13.-, 3.4.13.18
   L-cysteinylglycine + H2O → L-cysteine + Glycine  (cytosol)
   Genes: g.1878.peg.292 or g.1878.peg.786

2. Gamma-Glutamylcysteine Synthetase, EC 6.3.2.2
   ATP + L-cysteine + L-glutamate → ADP + gamma-L-Glutamyl-L-cysteine + H+ + phosphate  (cytosol)

3. Glutathione Synthetase, EC 6.3.2.3
   ATP + gamma-L-Glutamyl-L-cysteine + Glycine → ADP + Reduced glutathione + H+ + phosphate  (cytosol)

4. glutathione disulfide reductase, EC 1.8.1.7
   2 Reduced glutathione + NADP+ ⇌ Oxidized glutathione + H+ + NADPH  (cytosol)
   Genes: g.1878.peg.1652

5. Gamma-glutamyltransferase, EC 2.3.2.2
   L-cysteinylglycine + L-glutamate → Reduced glutathione + H2O  (cytosol)

Genes: g.1878.peg.292, g.1878.peg.786, g.1878.peg.1652

Subsystem: Glutathione metabolism